One subsystem of Model Exported from COBRA Toolbox (hongzhonglu/yeast_GEM_multi_omics_analysis), a genome-scale metabolic model of Saccharomyces cerevisiae S288C: 43 reactions and 15 genes.

- ATP + glutathione + H2O => ADP + glutathione + H+ + phosphate in the cytoplasm. reduced glutathione via ABC system, encoded by YCF1.
- glutathione (s_0750) <=> glutathione (s_0753) in the cytoplasm. glutathione transport, encoded by YCF1 or BPT1.
- glycogen (s_0773) => glycogen (s_0774) in the cytoplasm. glycogen vacuolar 'transport' via autophagy, no gene assigned.
- H+ (s_0802) + L-aspartate (s_0977) => H+ (s_0794) + L-aspartate (s_0973) in the cytoplasm. L-aspartate transport, encoded by AVT6.
- H+ (s_0802) + L-glutamate (s_0996) => H+ (s_0794) + L-glutamate (s_0991) in the cytoplasm. L-glutamate transport, encoded by AVT6.
- H+ (s_0802) + L-histidine (s_1006) => H+ (s_0794) + L-histidine (s_1009) in the cytoplasm. L-histidine transport, vacuolar, encoded by YPQ1 or VBA2 or VBA3 or VBA1.
- H+ (s_0802) + L-lysine (s_1025) => H+ (s_0794) + L-lysine (s_1028) in the cytoplasm. L-lysine transport, encoded by YPQ1 or VBA2 or VBA3 or VBA1.
- H+ (s_0802) + putrescine (s_1389) <=> H+ (s_0794) + putrescine (s_1391) in the cytoplasm. putrescine transport, encoded by TPO1 or TPO4.
- H+ (s_0802) + spermidine (s_1439) <=> H+ (s_0794) + spermidine (s_1441) in the cytoplasm. spermidine transport, encoded by TPO1 or TPO4.
- H+ (s_0802) + spermine (s_1442) <=> H+ (s_0794) + spermine (s_1444) in the cytoplasm. spermine transport, encoded by TPO2 or TPO1 or TPO4 or TPO3.
- H+ (s_0794) <=> H+ (s_0802) in the cytoplasm. H+ diffusion, no gene assigned.
- phosphate (s_1322) <=> phosphate (s_1329) in the cytoplasm. phosphate transport, encoded by PHO91.
- trehalose (s_1520) <=> trehalose (s_1522) in the cytoplasm. trehalose vacuolar transport, no gene assigned.
- H2O (s_0803) <=> H2O (s_0810) in the cytoplasm. water diffusion, no gene assigned.
- H+ (s_0794) + Ala-Glu (s_4038) <=> H+ (s_0802) + Ala-Glu (s_4039) in the cytoplasm. L-alanyl-L-glutamate transport in via proton symport, no gene assigned.
- H+ (s_0794) + Ala-Thr (s_4041) <=> H+ (s_0802) + Ala-Thr (s_4042) in the cytoplasm. Ala-Thr transport via proton symport, no gene assigned. added after the Biolog update (PR #149); Ala-Thr_N Source
- H+ (s_0794) + Gly-Met (s_4086) <=> H+ (s_0802) + Gly-Met (s_4087) in the cytoplasm. Gly-Met transport via proton symport, no gene assigned.
- H+ (s_0794) + Gly-Gln (s_4057) <=> H+ (s_0802) + Gly-Gln (s_4058) in the cytoplasm. Gly-Gln transport via proton symport, no gene assigned.
- H+ (s_0794) + Ala-Gln (s_4035) <=> H+ (s_0802) + Ala-Gln (s_4036) in the cytoplasm. Ala-Gln transport via proton symport, no gene assigned.
- H+ (s_0794) + Ala-His (s_4051) <=> H+ (s_0802) + Ala-His (s_4052) in the cytoplasm. Ala-His transport via proton symport, no gene assigned.
- H+ (s_0794) + Ala-Asp (s_4120) <=> H+ (s_0802) + Ala-Asp (s_4121) in the cytoplasm. ala-L-asp-L transport via proton symport, no gene assigned.
- H+ (s_0794) + Gly-Glu (s_4060) <=> H+ (s_0802) + Gly-Glu (s_4061) in the cytoplasm. Gly-Glu transport via proton symport (cytosol to vacuole), no gene assigned. added after the Biolog update (PR #149); Gly-Glu_N Source
- L-methionine (s_1029) <=> L-methionine (s_3758) in the cytoplasm. L-methionine transport, vacuoluar, no gene assigned. added after the Biolog update (PR #149); L-methionine_N Source
- L-threonine (s_1045) <=> L-threonine (s_4043) in the cytoplasm. L-threonine transport, vacuoluar, no gene assigned. added after the Biolog update (PR #149); L-threonine_N Source
- H+ (s_0794) + Met-Ala (s_4144) <=> H+ (s_0802) + Met-Ala (s_3757) in the cytoplasm. Met-Ala transport via proton symport (cytosol to vacuole), no gene assigned. added after the Biolog update (PR #149); Met-Ala_N Source
- H+ (s_0794) + Ala-Leu (s_4169) <=> H+ (s_0802) + Ala-Leu (s_3840) in the cytoplasm. Ala-Leu transport via proton symport (cytosol to vacuole), no gene assigned. added after the Biolog update (PR #149); Ala-Leu_N Source
- H+ (s_0794) + Ala-Gly (s_4171) <=> H+ (s_0802) + Ala-Gly (s_3838) in the cytoplasm. L-alanylglycine transport via proton antiport, no gene assigned.
- H+ (s_0794) + Gly-Asn (s_4054) <=> H+ (s_0802) + Gly-Asn (s_4055) in the cytoplasm. Gly-Asn transport via proton symport, no gene assigned. added after the Biolog update (PR #149); Gly-Asn_N Source
- H+ (s_0794) + L-alanine (s_0955) <=> H+ (s_0802) + L-alanine (s_3759) in the cytoplasm. L-alanine transport in via proton symport, no gene assigned.
- H+ (s_0794) + L-glycine (s_1003) <=> H+ (s_0802) + L-glycine (s_3839) in the cytoplasm. Glycine transport (vacuole), no gene assigned.
- ATP (s_0434) + ADP (s_3883) <=> ADP (s_0394) + ATP (s_3881) in the cytoplasm. ATP transport, no gene assigned.
- D-mannose 6-phosphate (s_0574) <=> D-mannose 6-phosphate (s_3898) in the cytoplasm. D-mannose 6-phosphate transport, no gene assigned.
- H+ (s_0802) + polyphosphate (s_4290) <=> H+ (s_0794) + polyphosphate (s_4018) in the cytoplasm. polyphosphate transport, v-c, no gene assigned. Volatile esters and polyphosphate curation (PR #337)
- H+ (s_0802) + L-asparagine (s_0969) => H+ (s_0794) + L-asparagine (s_0972) in the cytoplasm. L-asparagine transport, encoded by AVT1.
- H+ (s_0802) + L-asparagine (s_0972) => H+ (s_0794) + L-asparagine (s_0969) in the cytoplasm. L-aspartate transport, encoded by AVT3 or AVT4.
- H+ (s_0802) + L-glutamine (s_0999) => H+ (s_0794) + L-glutamine (s_1002) in the cytoplasm. L-glutamine transport, encoded by AVT1.
- H+ (s_0802) + L-glutamine (s_1002) => H+ (s_0794) + L-glutamine (s_0999) in the cytoplasm. L-glutamine transport, encoded by AVT3 or AVT4.
- H+ (s_0802) + L-isoleucine (s_1016) => H+ (s_0794) + L-isoleucine (s_1019) in the cytoplasm. L-isoleucine transport, encoded by AVT1.
- H+ (s_0802) + L-isoleucine (s_1019) => H+ (s_0794) + L-isoleucine (s_1016) in the cytoplasm. L-isoleucine transport, encoded by AVT3 or AVT4.
- H+ (s_0802) + L-leucine (s_1021) => H+ (s_0794) + L-leucine (s_1024) in the cytoplasm. L-leucine transport, vacuoluar, encoded by AVT1.
- H+ (s_0802) + L-leucine (s_1024) => H+ (s_0794) + L-leucine (s_1021) in the cytoplasm. L-leucine transport, vacuoluar, encoded by AVT3 or AVT4.
- H+ (s_0802) + L-tyrosine (s_1051) => H+ (s_0794) + L-tyrosine (s_1055) in the cytoplasm. L-tyrosine transport, encoded by VBA2 or AVT1.
- H+ (s_0802) + L-tyrosine (s_1055) => H+ (s_0794) + L-tyrosine (s_1051) in the cytoplasm. L-tyrosine transport, encoded by AVT3 or AVT4.

Subsystem: Transport [c, v]